# Valine, leucine and isoleucine degradation - Ehrlichia chaffeensis Arkansas
KEGG pathway ech00280
Organism: Ehrlichia chaffeensis Arkansas (Prokaryotes > Bacteria > Alphaproteobacteria > Ehrlichia)
Projected from a reference pathway through KEGG orthologs, so not all of it need apply to this organism.
Class: Metabolism > Amino acid metabolism

[Reactions]
Enzyme N6-(dihydrolipoyl)lysine => Enzyme N6-(lipoyl)lysine. Enzyme N6-(dihydrolipoyl)lysine + NAD+ <=> Enzyme N6-(lipoyl)lysine + NADH + H+ (R07618, EC 1.8.1.4). Catalysed by dihydrolipoyl dehydrogenase: lpdA-1 (ECH_0509), lpdA-2 (ECH_0992).
Propanoyl-CoA => (S)-Methylmalonyl-CoA. ATP + Propanoyl-CoA + HCO3- <=> ADP + Orthophosphate + (S)-Methylmalonyl-CoA (R01859, EC 6.4.1.3). Catalysed by propionyl-CoA carboxylase alpha subunit: pccA (ECH_0487); propionyl-CoA carboxylase beta subunit: pccB (ECH_0599).
